Andres (Talon-Jost/SynCom): L-valine biosynthesis
Organism: an organism or community that the file does not name
21 reactions and 10 genes.

1. L-Leucine:2-oxoglutarate aminotransferase, EC 2.6.1.42
   2-Oxoglutarate + L-Leucine ⇌ L-Glutamate + 4MOP  (cytosol)
   Genes: gnl_DSMZ_unitig_0_quiver_consensus_2555692_2554706

2. L-Valine:2-oxoglutarate aminotransferase, EC 2.6.1.42
   2-Oxoglutarate + L-Valine ⇌ L-Glutamate + 3-Methyl-2-oxobutanoate  (cytosol)
   Genes: gnl_DSMZ_unitig_0_quiver_consensus_2555692_2554706

3. L-Isoleucine:2-oxoglutarate aminotransferase, EC 2.6.1.42
   2-Oxoglutarate + L-Isoleucine ⇌ L-Glutamate + 3MOP  (cytosol)
   Genes: gnl_DSMZ_unitig_0_quiver_consensus_2555692_2554706

4. (R)-2,3-Dihydroxy-3-methylbutanoate:NADP+ oxidoreductase (isomerizing), EC 1.1.1.86, 1.1.1.89
   NADP + (2R)-2,3-dihydroxy-3-methylbutanoate ⇌ H+ + NADPH + (2S)-2-hydroxy-2-methyl-3-oxobutanoate  (cytosol)
   Genes: gnl_DSMZ_unitig_0_quiver_consensus_6005651_6004638

5. (S)-2-Acetolactate pyruvate-lyase (carboxylating), EC 2.2.1.6, 4.1.3.18
   TPP + (2S)-2-hydroxy-2-methyl-3-oxobutanoate ⇌ Pyruvate + 2-Hydroxyethyl-ThPP  (cytosol)
   Genes: (gnl_DSMZ_unitig_0_quiver_consensus_1867799_1866030 or gnl_DSMZ_unitig_0_quiver_consensus_6007914_6006193) and gnl_DSMZ_unitig_0_quiver_consensus_6006188_6005706

6. pyruvate:pyruvate acetaldehydetransferase (decarboxylating), EC 2.2.1.6, 4.1.3.18
   H+ + 2 Pyruvate → CO2 + ALCTT  (cytosol)
   Genes: (gnl_DSMZ_unitig_0_quiver_consensus_1867799_1866030 or gnl_DSMZ_unitig_0_quiver_consensus_6007914_6006193) and gnl_DSMZ_unitig_0_quiver_consensus_6006188_6005706

7. 2-Acetolactate pyruvate-lyase (carboxylating), EC 2.2.1.6, 4.1.3.18
   ALCTT + TPP ⇌ Pyruvate + 2-Hydroxyethyl-ThPP  (cytosol)
   Genes: (gnl_DSMZ_unitig_0_quiver_consensus_1867799_1866030 or gnl_DSMZ_unitig_0_quiver_consensus_6007914_6006193) and gnl_DSMZ_unitig_0_quiver_consensus_6006188_6005706

8. pyruvate:thiamin diphosphate acetaldehydetransferase (decarboxylating), EC 1.2.4.1
   H+ + Pyruvate + TPP → CO2 + 2-Hydroxyethyl-ThPP  (cytosol)
   Genes: (gnl_DSMZ_unitig_0_quiver_consensus_1867799_1866030 or gnl_DSMZ_unitig_0_quiver_consensus_6007914_6006193) and (gnl_DSMZ_unitig_0_quiver_consensus_2559706_2558714 or gnl_DSMZ_unitig_0_quiver_consensus_2608301_2609287) and (gnl_DSMZ_unitig_0_quiver_consensus_2607208_2608167 or gnl_DSMZ_unitig_0_quiver_consensus_6006188_6005706)

9. (S)-2-Aceto-2-hydroxybutanoate pyruvate-lyase (carboxylating), EC 2.2.1.6, 4.1.3.18
   2-Hydroxyethyl-ThPP + 2-Oxobutyrate ⇌ TPP + 2-Aceto-2-hydroxybutanoate  (cytosol)
   Genes: (gnl_DSMZ_unitig_0_quiver_consensus_1867799_1866030 or gnl_DSMZ_unitig_0_quiver_consensus_6007914_6006193) and gnl_DSMZ_unitig_0_quiver_consensus_6006188_6005706

10. (S)-2-Aceto-2-hydroxybutanoate:NADP+ oxidoreductase (isomerizing), EC 1.1.1.86, 1.1.1.89
   2-Aceto-2-hydroxybutanoate ⇌ (R)-3-Hydroxy-3-methyl-2-oxopentanoate  (cytosol)
   Genes: gnl_DSMZ_unitig_0_quiver_consensus_6005651_6004638

11. (R)-2,3-Dihydroxy-3-methylpentanoate:NADP+ oxidoreductase (isomerizing), EC 1.1.1.86, 1.1.1.89
   NADP + 2,3-Dihydroxy-3-methylvalerate ⇌ H+ + NADPH + (R)-3-Hydroxy-3-methyl-2-oxopentanoate  (cytosol)
   Genes: gnl_DSMZ_unitig_0_quiver_consensus_6005651_6004638

12. ketol-acid reductoisomerase (2-Acetolactate), EC 1.1.1.86, 1.1.1.89
   H+ + NADPH + 2-Aceto-2-hydroxybutanoate ⇌ NADP + 2,3-Dihydroxy-3-methylvalerate  (cytosol)
   Genes: gnl_DSMZ_unitig_0_quiver_consensus_6005651_6004638

13. (R)-2,3-Dihydroxy-3-methylpentanoate hydro-lyase, EC 4.2.1.9
   2,3-Dihydroxy-3-methylvalerate → H2O + 3MOP  (cytosol)
   Genes: gnl_DSMZ_unitig_0_quiver_consensus_5284750_5282948 or gnl_DSMZ_unitig_0_quiver_consensus_6640041_6641873

14. dihydroxy-acid dehydratase (2,3-dihydroxy-3-methylpentanoate), EC 4.2.1.9
   2,3-Dihydroxy-3-methylvalerate → H2O + (R)-2-Oxo-3-methylpentanoate  (cytosol)
   Genes: gnl_DSMZ_unitig_0_quiver_consensus_5284750_5282948 or gnl_DSMZ_unitig_0_quiver_consensus_6640041_6641873

15. pyruvate:2-oxobutanoate acetaldehydetransferase (decarboxylating), EC 2.2.1.6, 4.1.3.18
   H+ + Pyruvate + 2-Oxobutyrate → CO2 + 2-Aceto-2-hydroxybutanoate  (cytosol)
   Genes: (gnl_DSMZ_unitig_0_quiver_consensus_1867799_1866030 or gnl_DSMZ_unitig_0_quiver_consensus_6007914_6006193) and gnl_DSMZ_unitig_0_quiver_consensus_6006188_6005706

16. pyruvate:pyruvate acetaldehydetransferase (decarboxylating), EC 2.2.1.6, 4.1.3.18
   H+ + 2 Pyruvate → CO2 + (2S)-2-hydroxy-2-methyl-3-oxobutanoate  (cytosol)
   Genes: (gnl_DSMZ_unitig_0_quiver_consensus_1867799_1866030 or gnl_DSMZ_unitig_0_quiver_consensus_6007914_6006193) and gnl_DSMZ_unitig_0_quiver_consensus_6006188_6005706

17. (S)-2-Acetolactate methylmutase, EC 1.1.1.86, 1.1.1.89
   (2S)-2-hydroxy-2-methyl-3-oxobutanoate ⇌ 2-Oxo-3-hydroxyisovalerate  (cytosol)
   Genes: gnl_DSMZ_unitig_0_quiver_consensus_6005651_6004638

18. (R)-2,3-Dihydroxy-3-methylbutanoate:NADP+ oxidoreductase (isomerizing), EC 1.1.1.86, 1.1.1.89
   NADP + 2,3-Dihydroxy-isovalerate ⇌ H+ + NADPH + 2-Oxo-3-hydroxyisovalerate  (cytosol)
   Genes: gnl_DSMZ_unitig_0_quiver_consensus_6005651_6004638

19. 2,3-Dihydroxy-3-methylbutanoate:NADP+ oxidoreductase (isomerizing), EC 1.1.1.86, 1.1.1.89
   H+ + ALCTT + NADPH → NADP + 2,3-Dihydroxy-isovalerate  (cytosol)
   Genes: gnl_DSMZ_unitig_0_quiver_consensus_6005651_6004638

20. 2,3-Dihydroxy-3-methylbutanoate hydro-lyase, EC 4.2.1.9
   2,3-Dihydroxy-isovalerate → H2O + 3-Methyl-2-oxobutanoate  (cytosol)
   Genes: gnl_DSMZ_unitig_0_quiver_consensus_5284750_5282948 or gnl_DSMZ_unitig_0_quiver_consensus_6640041_6641873

21. (R)-2,3-Dihydroxy-3-methylbutanoate hydro-lyase, EC 4.2.1.9
   (2R)-2,3-dihydroxy-3-methylbutanoate → H2O + 3-Methyl-2-oxobutanoate  (cytosol)
   Genes: gnl_DSMZ_unitig_0_quiver_consensus_5284750_5282948 or gnl_DSMZ_unitig_0_quiver_consensus_6640041_6641873

Genes: gnl_DSMZ_unitig_0_quiver_consensus_1867799_1866030, gnl_DSMZ_unitig_0_quiver_consensus_6007914_6006193, gnl_DSMZ_unitig_0_quiver_consensus_6006188_6005706, gnl_DSMZ_unitig_0_quiver_consensus_2559706_2558714, gnl_DSMZ_unitig_0_quiver_consensus_2608301_2609287, gnl_DSMZ_unitig_0_quiver_consensus_2607208_2608167, gnl_DSMZ_unitig_0_quiver_consensus_2555692_2554706, gnl_DSMZ_unitig_0_quiver_consensus_5284750_5282948, gnl_DSMZ_unitig_0_quiver_consensus_6640041_6641873, gnl_DSMZ_unitig_0_quiver_consensus_6005651_6004638